One subsystem of EMBL GEMs Bacillus jeddahensis JCE, a genome-scale metabolic model of Bacillus jeddahensis JCE: 98 reactions and 68 genes.
The model file names no subsystems; reactions are grouped by the subsystem or pathway that their identifiers have in BiGG, VMH, KEGG or MetaCyc, so a group may be only a fragment of its pathway.

- 2',3'-Cyclic UMP + H2O → 3'-UMP + H+ in the periplasm. 2',3'-cyclic-nucleotide phosphodiesterase (UMP) (periplasm) (EC 3.1.4.16), encoded by WP_052353737.1.
- 3'-UMP + H2O → Phosphate + Uridine in the periplasm. 3'-nucleotidase (UMP) (periplasm) (EC 3.1.3.6), encoded by WP_052353737.1.
- 2',3'-Cyclic CMP + H2O → 3'-cmp + H+ in the periplasm. 2',3'-cyclic-nucleotide phosphodiesterase (CMP) (periplasm) (EC 3.1.4.16), encoded by WP_052353737.1.
- 3'-cmp + H2O → Cytidine + Phosphate in the periplasm. 3'-nucleotidase (CMP) (periplasm) (EC 3.1.3.6), encoded by WP_052353737.1.
- 2',3'-Cyclic AMP + H2O → 3'-AMP + H+ in the periplasm. 2',3'-cyclic-nucleotide phosphodiesterase (AMP) (periplasm) (EC 3.1.4.16), encoded by WP_052353737.1.
- 3'-AMP + H2O → Adenosine + Phosphate in the periplasm. 3'-nucleotidase (AMP) (periplasm) (EC 3.1.3.6), encoded by WP_052353737.1.
- 2',3'-Cyclic GMP + H2O → 3'-GMP + H+ in the periplasm. 2',3'-cyclic-nucleotide phosphodiesterase (GMP) (periplasm) (EC 3.1.4.16), encoded by WP_052353737.1.
- 3'-GMP + H2O → Guanosine + Phosphate in the periplasm. 3'-nucleotidase (GMP) (periplasm) (EC 3.1.3.6), encoded by WP_052353737.1.
- AMP + ATP ⇌ 2 ADP in the cytosol. Adenylate kinase (EC 2.7.4.3), encoded by WP_040203266.1.
- ATP → CAMP + Diphosphate in the cytosol. Adenylate cyclase (EC 4.6.1.1), no gene assigned.
- CAMP + H2O → AMP + H+ in the cytosol. 3',5'-cyclic-nucleotide phosphodiesterase (EC 3.1.4.53), encoded by WP_042374864.1.
- ATP + H+ + H2O → ITP + Ammonium in the cytosol. ATP amine hydrolysis (spontaneous) (EC 3.5.4.18), spontaneous (no gene).
- H2O + ITP → H+ + IDP + Phosphate in the cytosol. Nucleoside-triphosphatase (ITP) (EC 3.6.1.5), encoded by WP_040204935.1 or WP_040207598.1.
- H2O + ITP → H+ + IMP + Diphosphate in the cytosol. Nucleoside triphosphate pyrophosphorylase (itp) (EC 3.6.1.8), encoded by WP_040206551.1 or WP_040207744.1.
- Cytosine + H+ + H2O → Ammonium + Uracil in the cytosol. Cytosine deaminase (EC 3.5.4.1), encoded by WP_042375043.1.
- Deoxyuridine + Phosphate ⇌ 2-Deoxy-D-ribose 1-phosphate + Uracil in the cytosol. Deoxyuridine phosphorylase (EC 2.4.2.4), encoded by WP_040208256.1.
- Deoxyadenosine + Phosphate ⇌ 2-Deoxy-D-ribose 1-phosphate + Adenine in the cytosol. Purine-nucleoside phosphorylase (Deoxyadenosine) (EC 2.4.2.1), encoded by WP_040208255.1 or WP_040208610.1.
- Deoxyguanosine + Phosphate ⇌ 2-Deoxy-D-ribose 1-phosphate + Guanine in the cytosol. Purine-nucleoside phosphorylase (Deoxyguanosine) (EC 2.4.2.4), encoded by WP_040208255.1 or WP_040208610.1.
- Deoxyinosine + Phosphate ⇌ 2-Deoxy-D-ribose 1-phosphate + Hypoxanthine in the cytosol. Purine-nucleoside phosphorylase (Deoxyinosine) (EC 2.4.2.4), encoded by WP_040208255.1 or WP_040208610.1.
- Phosphate + Thymidine ⇌ 2-Deoxy-D-ribose 1-phosphate + Thymine in the cytosol. Thymidine phosphorylase (EC 2.4.2.4), encoded by WP_040208256.1.
- H2O + Hypoxanthine + NAD+ → H+ + NADH + Xanthine in the cytosol. Hypoxanthine dehydrogenase (EC 1.17.1.4), encoded by WP_040206073.1 or WP_040206074.1 or WP_052353680.1 or WP_074432761.1 or WP_081799324.1.
- Phosphate + Xanthosine ⇌ Alpha-D-Ribose 1-phosphate + Xanthine in the cytosol. Purine-nucleoside phosphorylase (Xanthosine) (EC 2.4.2.1), encoded by WP_040208255.1 or WP_040208610.1.
- Adenosine + Phosphate ⇌ Adenine + Alpha-D-Ribose 1-phosphate in the cytosol. Purine-nucleoside phosphorylase (Adenosine) (EC 2.4.2.1), encoded by WP_040208255.1 or WP_040208610.1.
- Adenine + H+ + H2O → Hypoxanthine + Ammonium in the cytosol. Adenine deaminase (EC 3.5.4.2), encoded by WP_040205417.1 or WP_040206070.1 or WP_040206964.1.
- Hypoxanthine + 5-Phospho-alpha-D-ribose 1-diphosphate → IMP + Diphosphate in the cytosol. Hypoxanthine phosphoribosyltransferase (Hypoxanthine) (EC 2.4.2.8), encoded by WP_040205806.1 or WP_040206535.1.
- Inosine + Phosphate ⇌ Hypoxanthine + Alpha-D-Ribose 1-phosphate in the cytosol. Purine-nucleoside phosphorylase (Inosine) (EC 2.4.2.15), encoded by WP_040208255.1 or WP_040208610.1.
- Guanosine + Phosphate ⇌ Guanine + Alpha-D-Ribose 1-phosphate in the cytosol. Purine-nucleoside phosphorylase (Guanosine) (EC 2.4.2.15), encoded by WP_040208255.1 or WP_040208610.1.
- Guanine + H+ + H2O → Ammonium + Xanthine in the cytosol. Guanine deaminase (EC 3.5.4.3), encoded by WP_040206071.1 or WP_042375043.1.
- H2O + NAD+ + Xanthine → H+ + NADH + Urate in the cytosol. Xanthine dehydrogenase (EC 1.17.1.4), encoded by WP_040206073.1 or WP_040206074.1 or WP_052353680.1 or WP_074432761.1 or WP_081799324.1.
- 5-Phospho-alpha-D-ribose 1-diphosphate + Xanthine → Diphosphate + Xanthosine 5'-phosphate in the cytosol. Xanthine phosphoribosyltransferase (EC 2.4.2.8), encoded by WP_040206570.1 or WP_040208963.1.
- H2O + Xanthosine 5'-phosphate → Phosphate + Xanthosine in the cytosol. 5'-nucleotidase (XMP) (EC 3.1.3.5), encoded by WP_074432842.1.
- Guanine + 5-Phospho-alpha-D-ribose 1-diphosphate → GMP + Diphosphate in the cytosol. Guanine phosphoribosyltransferase (EC 2.4.2.8), encoded by WP_040205806.1 or WP_040206535.1 or WP_040206570.1.
- ATP + GMP ⇌ ADP + GDP in the cytosol. Guanylate kinase (GMP:ATP) (EC 2.7.4.8), encoded by WP_040204914.1 or WP_040205797.1.
- GMP + H2O → Guanosine + Phosphate in the cytosol. 5'-nucleotidase (GMP) (EC 3.1.3.5), encoded by WP_074432842.1.
- Phosphate + Uridine ⇌ Alpha-D-Ribose 1-phosphate + Uracil in the cytosol. Pyrimidine-nucleoside phosphorylase (uracil) (EC 2.4.2.3), encoded by WP_040206028.1 or WP_040208256.1.
- 5-Phospho-alpha-D-ribose 1-diphosphate + Uracil → Diphosphate + UMP in the cytosol. Uracil phosphoribosyltransferase (EC 2.4.2.9), encoded by WP_040204894.1 or WP_040206996.1.
- H2O + UMP → Phosphate + Uridine in the cytosol. 5'-nucleotidase (UMP) (EC 3.1.3.5), encoded by WP_040203431.1 or WP_040208818.1 or WP_074432842.1.
- ATP + Uridine → ADP + H+ + UMP in the cytosol. Uridine kinase  ATPUridine (EC 2.7.1.48), encoded by WP_040207881.1.
- ATP + UMP ⇌ ADP + UDP in the cytosol. UMP kinase (EC 2.7.4.4), encoded by WP_040204994.1 or WP_040208333.1.
- GTP + Uridine → GDP + H+ + UMP in the cytosol. Uridine kinase (GTP:Uridine) (EC 2.7.1.48), encoded by WP_040207881.1.
- Adenine + 5-Phospho-alpha-D-ribose 1-diphosphate → AMP + Diphosphate in the cytosol. Adenine phosphoribosyltransferase (EC 2.4.2.8), encoded by WP_040206570.1 or WP_040207837.1.
- ATP + CMP ⇌ ADP + CDP in the cytosol. Cytidylate kinase (CMP) (EC 2.7.4.25), encoded by WP_040208333.1.
- ATP + CDP ⇌ ADP + CTP in the cytosol. Nucleoside-diphosphate kinase (ATP:CDP) (EC 2.7.4.6), encoded by WP_040208355.1.
- CTP + H2O → CDP + H+ + Phosphate in the cytosol. Nucleoside-triphosphatase (CTP) (EC 3.6.1.5), encoded by WP_040204935.1.
- CDP + Reduced thioredoxin → DCDP + H2O + Oxidized thioredoxin in the cytosol. Ribonucleoside-diphosphate reductase (CDP) (EC 1.17.4.1), encoded by WP_040207728.1 or WP_074432771.1 or (WP_040203522.1 and WP_040203523.1).
- ATP + DCMP ⇌ ADP + DCDP in the cytosol. Cytidylate kinase (dCMP) (EC 2.7.4.25), encoded by WP_040208333.1.
- ATP + DCDP ⇌ ADP + DCTP in the cytosol. Nucleoside-diphosphate kinase (ATP:dCDP) (EC 2.7.4.6), encoded by WP_040208355.1.
- DCTP + H2O → DCMP + H+ + Diphosphate in the cytosol. Nucleoside triphosphate pyrophosphorylase (dctp) (EC 3.6.1.65), encoded by WP_040204142.1 or WP_040206551.1.
- DCMP + H2O → Deoxycytidine + Phosphate in the cytosol. 5'-nucleotidase (dCMP) (EC 3.1.3.89), encoded by WP_074432842.1.
- Deoxycytidine + H+ + H2O → Deoxyuridine + Ammonium in the cytosol. Deoxycytidine deaminase (EC 3.5.4.5), encoded by WP_040207955.1.
- ATP + Deoxyuridine → ADP + DUMP + H+ in the cytosol. Deoxyuridine kinase (ATP:Deoxyuridine) (EC 2.7.1.21), encoded by WP_040206953.1.
- DUMP + H2O → Deoxyuridine + Phosphate in the cytosol. 5'-nucleotidase (dUMP) (EC 3.1.3.89), encoded by WP_040203431.1 or WP_040208818.1 or WP_074432842.1.
- DUMP + 5,10-Methylenetetrahydrofolate → 7,8-Dihydrofolate + DTMP in the cytosol. Thymidylate synthase (EC 2.1.1.45), encoded by WP_040208537.1.
- ATP + DTMP ⇌ ADP + DTDP in the cytosol. DTMP kinase (EC 2.7.4.9), encoded by WP_040206596.1.
- ATP + DTDP ⇌ ADP + DTTP in the cytosol. Nucleoside-diphosphate kinase (ATP:dTDP) (EC 2.7.4.6), encoded by WP_040208355.1.
- DTTP + H2O → DTMP + H+ + Diphosphate in the cytosol. Nucleoside triphosphate pyrophosphorylase (dttp) (EC 3.6.1.19), encoded by WP_040206551.1.
- DTMP + H2O → Phosphate + Thymidine in the cytosol. 5'-nucleotidase (dTMP) (EC 3.1.3.89), encoded by WP_040203431.1 or WP_040208818.1 or WP_074432842.1.
- ATP + Thymidine → ADP + DTMP + H+ in the cytosol. Thymidine kinase (ATP:thymidine) (EC 2.7.1.21), encoded by WP_040206953.1.
- ATP + DUMP ⇌ ADP + DUDP in the cytosol. Uridylate kinase (dUMP) (EC 2.7.4.9), encoded by WP_040204994.1 or WP_040206596.1 or WP_040208333.1.
- ATP + DUDP ⇌ ADP + DUTP in the cytosol. Nucleoside-diphosphate kinase (ATP:dUDP) (EC 2.7.4.6), encoded by WP_040208355.1.
- CTP + H2O → CMP + H+ + Diphosphate in the cytosol. Nucleoside triphosphate pyrophosphorylase (ctp) (EC 3.6.1.8), encoded by WP_040204142.1 or WP_040206551.1.
- CTP + Reduced thioredoxin → DCTP + H2O + Oxidized thioredoxin in the cytosol. Ribonucleoside triphosphate reductase  CTP (EC 1.17.4.2), encoded by WP_040208138.1.
- 2 GTP → 2 Diphosphate + Cyclic diguanosine monophosphate in the cytosol. Diguanylate cyclase, encoded by WP_040204714.1 or WP_040205239.1 or WP_040205701.1 or WP_040206067.1 or WP_040206398.1 or WP_040206756.1 or WP_040207619.1 or WP_042374259.1 or WP_042375101.1 or WP_052353722.1 or WP_052353772.1 or WP_052353801.1 or WP_052353858.1 or WP_081799333.1 or WP_081799353.1 or WP_081799442.1.
- GTP + H+ + H2O → Ammonium + XTP in the cytosol. GTP amine hydrolysis (spontaneous), spontaneous (no gene).
- H2O + XTP → H+ + Diphosphate + Xanthosine 5'-phosphate in the cytosol. Nucleoside triphosphate pyrophosphorylase (xtp) (EC 3.6.1.66), encoded by WP_040207744.1.
- H2O + 5-Phosphoguanylyl(3->5)guanosine → 2 GMP + H+ in the cytosol. Linear diguanylate phosphodiesterase, no gene assigned.
- ATP + GDP ⇌ ADP + GTP in the cytosol. Nucleoside-diphosphate kinase (ATP:GDP) (EC 2.7.4.6), encoded by WP_040208355.1.
- ATP + UDP ⇌ ADP + UTP in the cytosol. Nucleoside-diphosphate kinase (ATP:UDP) (EC 2.7.4.6), encoded by WP_040208355.1.
- H2O + UTP → H+ + Diphosphate + UMP in the cytosol. Nucleoside triphosphate pyrophosphorylase (utp) (EC 3.6.1.8), encoded by WP_040206551.1.
- Reduced thioredoxin + UTP → DUTP + H2O + Oxidized thioredoxin in the cytosol. Ribonucleoside triphosphate reductase  UTP (EC 1.17.4.2), encoded by WP_040208138.1.
- ATP + H+ + Nicotinate D-ribonucleotide ⇌ Deamino-NAD+ + Diphosphate in the cytosol. Nicotinate-nucleotide adenylyltransferase (EC 2.7.7.18), encoded by WP_040207907.1.
- CMP + H2O → Cytidine + Phosphate in the cytosol. 5'-nucleotidase (CMP) (EC 3.1.3.91), encoded by WP_074432842.1.
- Cytidine + H+ + H2O → Ammonium + Uridine in the cytosol. Cytidine deaminase (EC 3.5.4.5), encoded by WP_040207955.1.
- ATP + Cytidine → ADP + CMP + H+ in the cytosol. ATP:cytidine 5'-phosphotransferase (EC 2.7.1.48), encoded by WP_040207881.1.
- Cytidine + GTP → CMP + GDP + H+ in the cytosol. Cytidine kinase (GTP) (EC 2.7.1.48), encoded by WP_040207881.1.
- AMP + H2O → Adenosine + Phosphate in the cytosol. 5'-nucleotidase (AMP) (EC 3.1.3.5), encoded by WP_074432842.1.
- Adenosine + H+ + H2O → Inosine + Ammonium in the cytosol. Adenosine deaminase (EC 3.5.4.4), encoded by WP_040205149.1.
- Adenosine + ATP → ADP + AMP + H+ in the cytosol. Adenosine kinase (EC 2.7.1.74), encoded by WP_040206630.1.
- GTP + H2O → GDP + H+ + Phosphate in the cytosol. Nucleoside-triphosphatase (GTP) (EC 3.6.5.6), encoded by WP_040204935.1.
- GTP + H2O → GMP + H+ + Diphosphate in the cytosol. Nucleoside triphosphate pyrophosphorylase (gtp) (EC 3.6.1.8), encoded by WP_040206551.1 or WP_040207543.1.
- ATP + H2O → AMP + H+ + Diphosphate in the cytosol. Nucleoside triphosphate pyrophosphorylase (atp) (EC 3.6.1.8), encoded by WP_040206551.1.
- ADP + Reduced thioredoxin → DADP + H2O + Oxidized thioredoxin in the cytosol. Ribonucleoside-diphosphate reductase (ADP) (EC 1.17.4.1), encoded by WP_040207728.1 or WP_074432771.1 or (WP_040203522.1 and WP_040203523.1).
- ATP + DAMP ⇌ ADP + DADP in the cytosol. Deoxyadenylate kinase (EC 2.7.4.3), encoded by WP_040203266.1 or WP_040208388.1.
- ATP + DADP ⇌ ADP + DATP in the cytosol. Nucleoside-diphosphate kinase (ATP:dADP) (EC 2.7.4.6), encoded by WP_040208355.1.
- DATP + H+ + H2O → DITP + Ammonium in the cytosol. DATP amine hydrolysis (spontaneous), spontaneous (no gene).
- DITP + H2O → DIMP + H+ + Diphosphate in the cytosol. Nucleoside triphosphate pyrophosphorylase (ditp) (EC 3.6.1.66), encoded by WP_040206551.1 or WP_040207744.1.
- DIMP + H2O → Deoxyinosine + Phosphate in the cytosol. 5'-nucleotidase (dIMP), no gene assigned.
- DATP + H2O → DAMP + H+ + Diphosphate in the cytosol. Nucleoside triphosphate pyrophosphorylase (datp) (EC 3.6.1.19), encoded by WP_040206551.1.
- DAMP + H2O → Deoxyadenosine + Phosphate in the cytosol. 5'-nucleotidase (dAMP) (EC 3.1.3.89), encoded by WP_074432842.1.
- Deoxyadenosine + H+ + H2O → Deoxyinosine + Ammonium in the cytosol. Deoxyadenosine deaminase (EC 3.5.4.4), encoded by WP_040205149.1.
- GDP + Reduced thioredoxin → DGDP + H2O + Oxidized thioredoxin in the cytosol. Ribonucleoside-diphosphate reductase (GDP) (EC 1.17.4.1), encoded by WP_040207728.1 or WP_074432771.1 or (WP_040203522.1 and WP_040203523.1).
- ATP + DGMP ⇌ ADP + DGDP in the cytosol. Deoxyguanylate kinase (dGMP:ATP) (EC 2.7.4.8), encoded by WP_040204914.1 or WP_040205797.1.
- ATP + DGDP ⇌ ADP + DGTP in the cytosol. Nucleoside-diphosphate kinase (ATP:dGDP) (EC 2.7.4.6), encoded by WP_040208355.1.
- DGTP + H2O → DGMP + H+ + Diphosphate in the cytosol. Nucleoside triphosphate pyrophosphorylase (dgtp) (EC 3.6.1.19), encoded by WP_040206551.1 or WP_040207543.1.
- DGMP + H2O → Deoxyguanosine + Phosphate in the cytosol. 5'-nucleotidase (dGMP) (EC 3.1.3.89), encoded by WP_074432842.1.
- Reduced thioredoxin + UDP → DUDP + H2O + Oxidized thioredoxin in the cytosol. Ribonucleoside-diphosphate reductase (UDP) (EC 1.17.4.1), encoded by WP_040207728.1 or WP_074432771.1 or (WP_040203522.1 and WP_040203523.1).
- ATP + Reduced thioredoxin → DATP + H2O + Oxidized thioredoxin in the cytosol. Ribonucleoside triphosphate reductase  ATP (EC 1.17.4.2), encoded by WP_040208138.1.
- GTP + Reduced thioredoxin → DGTP + H2O + Oxidized thioredoxin in the cytosol. Ribonucleoside triphosphate reductase  GTP (EC 1.17.4.2), encoded by WP_040208138.1.

Subsystem: Nucleotide Salvage Pathway